One subsystem of 4_Group3_ENRICHMENT (AuReMe/MeneVal), a genome-scale metabolic model of an organism or community that the file does not name: 5 reactions and 7 genes.
The model file names no subsystems; reactions are grouped by the subsystem or pathway that their identifiers have in BiGG, VMH, KEGG or MetaCyc, so a group may be only a fragment of its pathway.

1. Glycolate:NADP+ oxidoreductase
   H+ + NADPH + glyoxylate -> NADP+ + glycolate  (cytosol)
   Genes: (c1295) or (c4372)

2. L(+)-tartrate dehydratase
   L-tartrate -> oxaloacetate + H2O  (cytosol)
   Genes: (c3812) or (c3813)

3. meso-Tartaric acid:NAD+ oxidoreductase
   NAD+ + meso-tartrate <-> 2-hydroxy-3-oxosuccinate + H+ + NADH  (cytosol)
   Genes: c2207

4. tartrate dehydrogenase
   NAD+ + L-tartrate <-> NADH + H+ + 2-hydroxy-3-oxosuccinate  (cytosol)
   Genes: c2207

5. Hydroxypyruvate isomerase
   hydroxypyruvate <-> tartronate semialdehyde  (cytosol)
   Genes: (c3300) or (c0623)

Subsystem: Glyoxylate and dicarboxylate metabolism